AGORA2 Campylobacter coli LMG 9854: Lysine metabolism
Organism: Campylobacter coli LMG 9854
15 reactions and 20 genes.

1. Lysine biosynthesis AAA pathway 2/AcetylCoA to Lysine
   N2-Acetyl-L-aminoadipyl-delta-phosphate + NADPH -> N2-Acetyl-L-aminoadipate semialdehyde + NADP+ + phosphate  (cytosol)
   Genes: WP_002804984.1 or CCO75_RS02875

2. N2-(D-1-carboxylethyl)-L-lysine:NADP+ oxidoreductase (L-lysine-forming)
   H2O + Lysopine + NADP+ <-> H+ + L-lysine + NADPH + Pyruvate  (cytosol)
   Genes: WP_002780246.1 or CCO75_RS04165

3. lysine decarboxylase, EC 4.1.1.18
   H+ + L-lysine -> 1,5-Diaminopentane + CO2  (cytosol)
   Genes: speA or CCO75_RS00780

4. N6-(L-1,3-Dicarboxypropyl)-L-lysine:NAD+ oxidoreductase, EC 1.5.1.7
   H2O + NAD+ + L-saccharopinate(1-) <-> 2-Oxoglutarate + H+ + L-lysine + NADH  (cytosol)
   Genes: WP_002796820.1

5. Acetyl-L,L-diaminopimelate aminotransferase, EC 2.6.1.-
   2-Oxoglutarate + N6-Acetyl-LL-2,6-diaminoheptanedioate <-> N Acetyl L 2 amino 6 oxopimelate + L-glutamate  (cytosol)
   Genes: 887302.3.230.peg

6. N6-(L-1,3-Dicarboxypropyl)-L-lysine:NAD+ oxidoreductase
   H2O + NAD+ + L-saccharopinate(1-) <-> L-allysine + L-glutamate + H+ + NADH  (cytosol)
   Genes: WP_002778575.1

7. succinyldiaminopimelate transaminase, EC 2.6.1.17
   2-Oxoglutarate + N-Succinyl-LL-2,6-diaminoheptanedioate <-> L-glutamate + N-Succinyl-2-L-amino-6-oxoheptanedioate  (cytosol)
   Genes: 887302.3.994_8.peg

8. 4-hydroxy-tetrahydrodipicolinate synthase
   L-Aspartate 4-semialdehyde + Pyruvate <-> 4-hydroxy-tetrahydrodipicolinate + H2O + H+  (cytosol)
   Genes: 887302.3.1606.peg

9. 4-hydroxy-tetrahydrodipicolinate reductase
   4-hydroxy-tetrahydrodipicolinate + H+ + NADH <-> H2O + NAD+ + 2,3,4,5-Tetrahydrodipicolinate  (cytosol)
   Genes: 887302.3.978.peg

10. tetrahydrodipicolinate succinylase, EC 2.3.1.117
   H2O + Succinyl-CoA + 2,3,4,5-Tetrahydrodipicolinate -> CoA + N-Succinyl-2-L-amino-6-oxoheptanedioate  (cytosol)
   Genes: 887302.3.1414.peg

11. N-acetyl-L,L-diaminopimelate deacetylase, EC 3.5.1.47
   H2O + N6-Acetyl-LL-2,6-diaminoheptanedioate <-> LL-2,6-Diaminoheptanedioate + Acetate  (cytosol)
   Genes: 887302.3.460_17.peg

12. diaminopimelate epimerase, EC 5.1.1.7
   LL-2,6-Diaminoheptanedioate <-> meso-2,6-Diaminoheptanedioate  (cytosol)
   Genes: CCO75_RS06605 or WP_002804905.1

13. diaminopimelate decarboxylase, EC 4.1.1.20
   meso-2,6-Diaminoheptanedioate + H+ -> CO2 + L-lysine  (cytosol)
   Genes: CCO75_RS08540 or lysA

14. succinyl-diaminopimelate desuccinylase, EC 3.5.1.18
   H2O + N-Succinyl-LL-2,6-diaminoheptanedioate -> LL-2,6-Diaminoheptanedioate + Succinate  (cytosol)
   Genes: 887302.3.1241.peg

15. rxn01421
   2-oxoadipate(2-) + NAD+ + Ammonium <-> 2-aminomuconate(2-) + H2O + H+ + NADH  (cytosol)
   Genes: WP_002799830.1